Lipopolysaccharide biosynthesis in Saccharomonospora viridis (strain ATCC 15386 / DSM 43017 / JCM 3036 / NBRC 12207 / P101)
Subsystem of Path2Models BMID000000140287, a genome-scale metabolic model of Saccharomonospora viridis (strain ATCC 15386 / DSM 43017 / JCM 3036 / NBRC 12207 / P101). It holds 3 reactions and 5 genes.
The model assigns no subsystems; reactions are grouped by the KEGG pathway of their KEGG reaction, so a group may be only a fragment of its pathway. Arrows are two-way because the pipeline did not curate directions.

- sedoheptulose 7-phosphate(2-) <=> D-glycero-beta-D-manno-heptose 7-phosphate in the intracellular. D-glycero-beta-D-manno-heptose-7-phosphate aldose-ketose-isomerase (EC 5.3.1.28), encoded by Svir_08080 or Svir_08100 or Svir_11240. KEGG R05645.
- (KDO)2-(lauroyl)-lipid IVA + holo-[acyl-carrier protein] <=> a dodecanoyl-[acp] + (KDO)2-lipid IVA in the intracellular. R05146 (EC 2.3.1.-), encoded by Svir_14960 or MetaCyc_GHAV_1491_MONOMER. KEGG R05146.
- sedoheptulose 7-phosphate(2-) <=> D-glycero-alpha-D-manno-heptose 7-phosphate in the intracellular. D-glycero-alpha-D-manno-heptose 7-phosphate aldose-ketose-isomerase (EC 5.3.1.28), encoded by Svir_08080 or Svir_08100 or Svir_11240. KEGG R09769.